Ascorbate and aldarate metabolism in Thermoanaerobacter pseudethanolicus (strain ATCC 33223 / 39E)
Subsystem of Path2Models BMID000000141086, a genome-scale metabolic model of Thermoanaerobacter pseudethanolicus (strain ATCC 33223 / 39E). It holds 1 reaction and 2 genes.
The model assigns no subsystems; reactions are grouped by the KEGG pathway of their KEGG reaction, so a group may be only a fragment of its pathway. Arrows are two-way because the pipeline did not curate directions.

1. R07671, EC 2.7.1.69
   ascorbate + Protein N(pi)-phospho-L-histidine ⇌ Protein histidine + L-ascorbate-6-phosphate  (intracellular)
   Genes: Teth39_1981 or Teth39_1982

Genes: Teth39_1981, Teth39_1982